BL7 (wtscott31/megasphaera-mjr8396c-gem): PWY-8017-2
Organism: an organism or community that the file does not name
15 reactions and 8 genes.

reaction | equation | compartment | EC | gene rule | PMID
rxn00260_c0: L-Aspartate:2-oxoglutarate aminotransferase | 2-Oxoglutarate + L-Aspartate <=> L-Glutamate + Oxaloacetate | cytosol | 2.6.1.1, 2.6.1.57, 2.6.1.27 | APHX01000084_1_1 | -
rxn00483_c0: L-Tryptophan:2-oxoglutarate aminotransferase | 2-Oxoglutarate + L-Tryptophan <=> L-Glutamate + Indolepyruvate | cytosol | 2.6.1.1, 2.6.1.57, 2.6.1.27 | APHX01000084_1_1 | -
rxn00493_c0: L-Phenylalanine:2-oxoglutarate aminotransferase | 2-Oxoglutarate + L-Phenylalanine <=> L-Glutamate + Phenylpyruvate | cytosol | 2.6.1.1, 2.6.1.57, 2.6.1.27 | APHX01000084_1_1 | -
rxn00527_c0: L-Tyrosine:2-oxoglutarate aminotransferase | 2-Oxoglutarate + L-Tyrosine <=> L-Glutamate + p-hydroxyphenylpyruvate | cytosol | 2.6.1.1, 2.6.1.57, 2.6.1.27 | APHX01000084_1_1 | -
rxn00647_c0: L-Cysteine:2-oxoglutarate aminotransferase | 2-Oxoglutarate + L-Cysteine <=> L-Glutamate + Mercaptopyruvate | cytosol | 2.6.1.1, 2.6.1.57, 2.6.1.27 | APHX01000084_1_1 | -
rxn01757_c0: L-Cysteate:2-oxoglutarate aminotransferase | 2-Oxoglutarate + L-Cysteate <=> L-Glutamate + 3-Sulfopyruvate | cytosol | 2.6.1.1, 2.6.1.57, 2.6.1.27 | APHX01000084_1_1 | -
rxn01906_c0: 3-Sulfino-L-alanine:2-oxoglutarate aminotransferase | 2-Oxoglutarate + 3-Sulfinoalanine <=> L-Glutamate + 3-Sulfinopyruvate | cytosol | 2.6.1.1, 2.6.1.57, 2.6.1.27 | APHX01000084_1_1 | -
rxn01947_c0: 5-Hydroxy-L-tryptophan:2-oxoglutarate aminotransferase | 2-Oxoglutarate + 5-Hydroxy-L-tryptophan <=> L-Glutamate + 5-Hydroxyindolepyruvate | cytosol | 2.6.1.1, 2.6.1.57, 2.6.1.27 | APHX01000084_1_1 | -
rxn15507_c0: L-erythro-4-Hydroxyglutamate:2-oxoglutarate aminotransferase | 2-Oxoglutarate + (2S,4R)-2-amino-4-hydroxypentanedioate <=> L-Glutamate + (2R)-2-hydroxy-4-oxopentanedioate | cytosol | 2.6.1.1, 2.6.1.57, 2.6.1.27 | APHX01000084_1_1 | -
rxn40746_c0: 3-(aryl)acrylate reductase | ETF-Reduced + (E)-Cinnamate => H+ + ETF-Oxidized + Phenylpropanoate | cytosol | 1.3.8.15 | APHX01000004_1_65 or APHX01000023_1_102 or APHX01000032_1_9 or APHX01000038_1_34 or APHX01000142_1_3 | -
rxn40939_c0: (R)-3-(aryl)lactoyl-CoA dehydratase | (R)-3-(indol-3-yl)lactoyl-CoA => H2O + (E)-3-(indol-3-yl)acryloyl-CoA | cytosol | 4.2.1.175 | APHX01000004_1_63 and APHX01000004_1_64 | -
rxn43002_c0: (R)-3-(aryl)lactoyl-CoA dehydratase | (R)-Phenyllactyl-CoA => H2O + H+ + Cinnamoyl-CoA | cytosol | 4.2.1.175 | APHX01000004_1_63 and APHX01000004_1_64 | -
rxn44705_c0: (R)-3-(aryl)lactoyl-CoA dehydratase | (2R)-2-hydroxy-3-(4-hydroxyphenyl)propanoyl-CoA => H2O + 4-Coumaroyl-CoA | cytosol | 4.2.1.175 | APHX01000004_1_63 and APHX01000004_1_64 | -
rxn45361_c0: 3-(aryl)acrylate reductase | ETF-Reduced + (2E)-3-(1H-indol-3-yl)prop-2-enoate => H+ + ETF-Oxidized + 3-(1H-indol-3-yl)propanoate | cytosol | 1.3.8.15 | APHX01000004_1_65 or APHX01000023_1_102 or APHX01000032_1_9 or APHX01000038_1_34 or APHX01000142_1_3 | -
rxn46031_c0: 3-(aryl)acrylate reductase | ETF-Reduced + 4-Coumarate => H+ + ETF-Oxidized + Phloretate | cytosol | 1.3.8.15 | APHX01000004_1_65 or APHX01000023_1_102 or APHX01000032_1_9 or APHX01000038_1_34 or APHX01000142_1_3 | -